FNEB6-bin-6_model_KBase_model (celawson87/reverseEcology): Lysine biosynthesis
Organism: an organism or community that the file does not name
8 reactions and 9 genes.
The model file names no subsystems; reactions are grouped by the subsystem or pathway that their identifiers have in BiGG, VMH, KEGG or MetaCyc, so a group may be only a fragment of its pathway.

reaction | equation | compartment | EC | gene rule | PMID
N6-(L-1,3-Dicarboxypropyl)-L-lysine:NADP+ oxidoreductase | H2O + NADP + Saccharopine <=> NADPH + L-Glutamate + H+ + 2-Aminoadipate 6-semialdehyde | cytosol_0 | 1.5.1.10 | FNEB6-bin-6.genome.CDS.4628 | -
N6-Acetyl-LL-2,6-diaminoheptanedioate amidohydrolase | H2O + N-acetyl-LL-2,6-diaminopimelate <=> Acetate + LL-2,6-Diaminopimelate | cytosol_0 | 3.5.1.47 | FNEB6-bin-6.genome.CDS.6242 or FNEB6-bin-6.genome.CDS.5539 or FNEB6-bin-6.genome.CDS.6474 | -
LL-2,6-Diaminoheptanedioate 2-epimerase | LL-2,6-Diaminopimelate <=> meso-2,6-Diaminopimelate | cytosol_0 | 5.1.1.7 | FNEB6-bin-6.genome.CDS.6481 | -
UDP N acetylmuramoyl L alanyl D glutamate L meso 2 6 diaminoheptanedioate gamma ligase ADP forming | ATP + meso-2,6-Diaminopimelate + UDP-N-acetylmuramoyl-L-alanyl-D-glutamate => ADP + Phosphate + H+ + UDP-N-acetylmuramoyl-L-alanyl-D-gamma-glutamyl-meso-2-6-diaminopimelate | cytosol_0 | 6.3.2.13 | FNEB6-bin-6.genome.CDS.4891 | -
meso 2 6 diaminoheptanedioate carboxy lyase L lysine forming | H+ + meso-2,6-Diaminopimelate => CO2 + L-Lysine | cytosol_0 | 4.1.1.20 | FNEB6-bin-6.genome.CDS.6265 | -
N6 L 1 3 Dicarboxypropyl L lysine NAD oxidoreductase L lysine forming | H2O + NAD + Saccharopine <=> NADH + 2-Oxoglutarate + L-Lysine + H+ | cytosol_0 | 1.5.1.7 | FNEB6-bin-6.genome.CDS.7119 | -
rxn03012 | L-2-Amino-6-oxopimelate => H2O + H+ + tetrahydrodipicolinate | cytosol_0 | 3.5.99.- | unknown gene | -
Succinyl CoA 2 3 4 5 tetrahydropyridine 2 6 dicarboxylate N succinyltransferase | CoA + N-Succinyl-L-2-amino-6-oxopimelate => H2O + Succinyl-CoA + tetrahydrodipicolinate | cytosol_0 | 2.3.1.117 | ((FNEB6-bin-6.genome.CDS.7340)) or ((FNEB6-bin-6.genome.CDS.7340)) | -

Genes: FNEB6-bin-6.genome.CDS.4628, FNEB6-bin-6.genome.CDS.6481, FNEB6-bin-6.genome.CDS.6242, FNEB6-bin-6.genome.CDS.5539, FNEB6-bin-6.genome.CDS.6474, FNEB6-bin-6.genome.CDS.4891, FNEB6-bin-6.genome.CDS.6265, FNEB6-bin-6.genome.CDS.7119, FNEB6-bin-6.genome.CDS.7340